One subsystem of GCF_020709535.1 (pascalaldo/bigg_models_data), a genome-scale metabolic model of an organism or community that the file does not name: 7 reactions and 6 genes.
The model file names no subsystems; reactions are grouped by the subsystem or pathway that their identifiers have in BiGG, VMH, KEGG or MetaCyc, so a group may be only a fragment of its pathway.

- Fumarate + H2O <=> L-Malate in the cytosol. Fumarase (EC 4.2.1.2), encoded by CLOINNGCF_020709535_17975.
- L-Malate + NAD+ <=> H+ + NADH + Oxaloacetate in the cytosol. Malate dehydrogenase (EC 1.1.1.299, 1.1.1.37), encoded by CLOINNGCF_020709535_10105.
- Acetyl-CoA + H2O + Oxaloacetate => Citrate + CoA + H+ in the cytosol. Citrate synthase (EC 2.3.3.1, 2.3.3.16, 2.3.3.3), encoded by CLOINNGCF_020709535_07800 or CLOINNGCF_020709535_08230.
- Citrate <=> Isocitrate in the cytosol. Aconitate hydratase (EC 4.2.1.3), encoded by CLOINNGCF_020709535_08235.
- Cis-Aconitate + H2O <=> Isocitrate in the cytosol. Aconitase (half-reaction B, Isocitrate hydro-lyase) (EC 4.2.1.3), encoded by CLOINNGCF_020709535_08235.
- Isocitrate + NADP+ <=> 2-Oxoglutarate + CO2 + NADPH in the cytosol. Isocitrate dehydrogenase (NADP) (EC 1.1.1.42), encoded by CLOINNGCF_020709535_08225.
- Citrate <=> Cis-Aconitate + H2O in the cytosol. Aconitase (half-reaction A, Citrate hydro-lyase) (EC 4.2.1.3), encoded by CLOINNGCF_020709535_08235.

Genes: CLOINNGCF_020709535_08235, CLOINNGCF_020709535_07800, CLOINNGCF_020709535_08230, CLOINNGCF_020709535_17975, CLOINNGCF_020709535_08225, CLOINNGCF_020709535_10105

Subsystem: Citric Acid Cycle